ModelinRefCondition_5g2oxpt (SystemsBioinformatics/cbmpy): Glycolysis / Gluconeogenesis
Organism: an organism or community that the file does not name
22 reactions.
The model file names no subsystems; reactions are grouped by the subsystem or pathway that their identifiers have in BiGG, VMH, KEGG or MetaCyc, so a group may be only a fragment of its pathway.

- ATP + D-Glucose → ADP + H+ + D-Glucose 6-phosphate in the cytosol. Glucokinase, no gene assigned.
- D-Glycerate 2-phosphate ⇌ H2O + Phosphoenolpyruvate in the cytosol. enolase (EC 4.2.1.11), no gene assigned.
- ADP + H+ + Phosphoenolpyruvate → ATP + Pyruvate in the cytosol. pyruvate kinase (EC 2.7.1.40), no gene assigned.
- Nicotinamide adenine dinucleotide + Coenzyme A + Pyruvate → Nicotinamide adenine dinucleotide - reduced + CO2 + Acetyl-CoA in the cytosol. pyruvate dehydrogenase (EC 1.2.1, 1.2.1.51, 1.2.4.1), no gene assigned.
- ATP + H2O + Pyruvate → 2 H+ + Phosphate + AMP + Phosphoenolpyruvate in the cytosol. phosphoenolpyruvate synthase (EC 2.7.9.2), no gene assigned.
- Coenzyme A + Pyruvate + 2 Oxidized ferredoxin → H+ + CO2 + Acetyl-CoA + 2 Reduced ferredoxin in the cytosol. Pyruvate-ferredoxin oxidoreductase (EC 1.2.7.1, 1.2.7.11), no gene assigned.
- D-Glycerate 2-phosphate ⇌ 3-Phospho-D-glycerate in the cytosol. phosphoglycerate mutase (EC 5.4.2.1, 5.4.2.11, 5.4.2.12), no gene assigned.
- ATP + 3-Phospho-D-glycerate ⇌ ADP + 3-Phospho-D-glyceroyl phosphate in the cytosol. phosphoglycerate kinase (EC 2.7.2.3), no gene assigned.
- H+ + Nicotinamide adenine dinucleotide phosphate - reduced + 3-Phospho-D-glyceroyl phosphate → Nicotinamide adenine dinucleotide phosphate + Phosphate + Glyceraldehyde 3-phosphate in the cytosol. glyceraldehyde-3-phosphate dehydrogenase (NAD(P)+) (phosphorylating) (EC 1.2.1.13, 1.2.1.59), no gene assigned.
- Dihydroxyacetone phosphate ⇌ Glyceraldehyde 3-phosphate in the cytosol. triose-phosphate isomerase (EC 5.3.1.1), no gene assigned.
- D-Fructose 1,6-bisphosphate ⇌ Glyceraldehyde 3-phosphate + Dihydroxyacetone phosphate in the cytosol. fructose-bisphosphate aldolase (EC 4.1.2.13), no gene assigned.
- 3-Phospho-D-glyceroyl phosphate ⇌ H+ + 2,3-Disphospho-D-glycerate in the cytosol. Diphosphoglyceromutase (EC 5.4.2.4), no gene assigned.
- ATP + D-Glucose → ADP + D-Glucose 6-phosphate + H+ in the cytosol. hexokinase (D-glucose_ATP) (EC 2.7.1.1, 2.7.1.2), no gene assigned.
- D-Glucose 6-phosphate ⇌ D-Fructose 6-phosphate in the cytosol. Glucose-6-phosphate isomerase (EC 5.3.1.9), no gene assigned.
- ATP + D-Fructose 6-phosphate → ADP + H+ + D-Fructose 1,6-bisphosphate in the cytosol. Phosphofructokinase (EC 2.7.1.11), no gene assigned.
- H2O + D-Fructose 1,6-bisphosphate → Phosphate + D-Fructose 6-phosphate in the cytosol. fructose-bisphosphatase (EC 3.1.3.11), no gene assigned.
- Nicotinamide adenine dinucleotide phosphate + Ethanol ⇌ H+ + Nicotinamide adenine dinucleotide phosphate - reduced + Acetaldehyde in the cytosol. alcohol dehydrogenase (ethanol, NADP) (EC 1.1.1.1, 1.1.1.184, 1.1.1.2), no gene assigned.
- Phosphate + Glycogen → D-Glucose 1-phosphate in the cytosol. glycogen phosphorylase, no gene assigned.
- ATP + H+ + D-Glucose 1-phosphate → Diphosphate + ADPglucose in the cytosol. glucose-1-phosphate adenylyltransferase (EC 2.7.7.27), no gene assigned.
- ADPglucose → ADP + H+ + Glycogen in the cytosol. glycogen synthase (ADPGlc) (EC 2.4.1.21), no gene assigned.
- Glycogen → branching glycogen in the cytosol. 1,4-alpha-glucan branching enzyme (glycogen -> bglycogen) (EC 2.4.1.18), no gene assigned.
- Phosphate + branching glycogen → D-Glucose 1-phosphate in the cytosol. glycogen phosphorylase (EC 2.4.1.1), no gene assigned.